Path2Models BMID000000141443: Galactose metabolism
Organism: Neisseria meningitidis serogroup C / serotype 2a (strain ATCC 700532 / FAM18)
7 reactions and 7 genes.
The model assigns no subsystems; reactions are grouped by the KEGG pathway of their KEGG reaction, so a group may be only a fragment of its pathway. Arrows are two-way because the pipeline did not curate directions.

1. alpha-D-Glucose 1-phosphate 1,6-phosphomutase, EC 5.4.2.10, 5.4.2.2, 5.4.2.5, 5.4.2.6, 5.4.2.8
   alpha-D-glucose 6-phosphate(2-) <-> alpha-D-glucose 1-phosphate(2-)  (intracellular)
   Genes: NMC0743 or MetaCyc_GJDX_727_MONOMER

2. UTP:alpha-D-glucose-1-phosphate uridylyltransferase, EC 2.7.7.9
   H(+) + diphosphate(3-) + UDP-D-glucose(2-) <-> H(+) + UTP (3-) + alpha-D-glucose 1-phosphate(2-)  (intracellular)
   Genes: NMC0581 or MetaCyc_GJDX_566_MONOMER

3. UDP-glucose:alpha-D-galactose-1-phosphate uridylyltransferase, EC 2.7.7.12
   alpha-D-galactose 1-phosphate(2-) + UDP-D-glucose(2-) <-> alpha-D-glucose 1-phosphate(2-) + UDP-alpha-D-galactose  (intracellular)

4. UDP-glucose 4-epimerase, EC 5.1.3.2
   UDP-D-glucose(2-) <-> UDP-alpha-D-galactose  (intracellular)
   Genes: NMC0048 or MetaCyc_GJDX_51_MONOMER

5. UDP-D-galactopyranose furanomutase, EC 5.4.99.9
   UDP-alpha-D-galactose <-> UDP-alpha-D-galactofuranose  (intracellular)

6. ATP:alpha-D-glucose 6-phosphotransferase, EC 2.7.1.1, 2.7.1.2
   H(+) + alpha-D-glucose 6-phosphate(2-) + ADP <-> ATP + alpha-D-glucose  (intracellular)
   Genes: NMC1329

7. alpha-D-Glucose 6-phosphate phosphohydrolase, EC 3.1.3.9
   H2O + alpha-D-glucose 6-phosphate(2-) <-> phosphate + alpha-D-glucose  (intracellular)
   Genes: NMC1329

Genes: NMC0743, MetaCyc_GJDX_727_MONOMER, NMC1329, NMC0581, MetaCyc_GJDX_566_MONOMER, NMC0048, MetaCyc_GJDX_51_MONOMER